SRR9274620.asm1 (Gibbons-Lab/2021_microbiome_course_data): Cysteine Metabolism
Organism: an organism or community that the file does not name
13 reactions and 12 genes.
The model file names no subsystems; reactions are grouped by the subsystem or pathway that their identifiers have in BiGG, VMH, KEGG or MetaCyc, so a group may be only a fragment of its pathway.

reaction | equation | compartment | EC | gene rule | PMID
3-sulfino-alanine transaminase (irreversible) | 3-Sulfino-L-alanine + 2-Oxoglutarate + H+ <-> 3-Sulfinopyruvate + L-Glutamate | cytosol | 2.6.1.1 | k141_37_708 | -
Alanyl aminopeptidase (cys-gly) | Cys Gly + H2O -> L-Cysteine + Glycine | cytosol | 3.4.11.1, 3.4.11.2, 3.4.11.23, 3.4.13.-, 3.4.13.18 | k141_22_33 or k141_34_185 | -
Cysteine Desulfhydrase | L-Cysteine + H2O -> Hydrogen sulfide + Ammonium + Pyruvate | cytosol | 4.4.1.1, 4.4.1.28, 4.4.1.8 | k141_37_303 or k141_37_454 or k141_37_471 | -
Cysteine synthase | O-Acetyl-L-serine + Hydrogen sulfide -> Acetate + L-Cysteine + H+ | cytosol | 2.5.1.47, 2.5.1.65 | k141_37_354 or k141_37_472 | -
Cysteine desulfurase | L-Cysteine <-> L-Alanine + Sulfur | cytosol | - | k141_37_169 | -
Cysteine transaminase | 2-Oxoglutarate + L-Cysteine -> L-Glutamate + Mercaptopyruvate | cytosol | 2.6.1.1, 2.6.1.3 | k141_34_12 or k141_37_708 | -
Cysteine synthase | O-Acetyl-L-serine + Hydrogen sulfide -> Acetate + L-Cysteine + H+ | cytosol | 2.5.1.47, 2.5.1.65 | k141_37_472 | -
ASPA2 | 3-Sulfino-L-alanine + 2-Oxoglutarate + H+ -> 3-Sulfinopyruvate + L-Glutamate | cytosol | - | k141_37_708 | -
Phosphoadenylyl-sulfate reductase (thioredoxin) | 3'-Phosphoadenylyl sulfate + Reduced thioredoxin -> 2 H+ + Adenosine 3',5'-bisphosphate + Sulfite + Oxidized thioredoxin | cytosol | 1.8.4.8 | k141_11_24 | -
Serine O-acetyltransferase | Acetyl-CoA + L-Serine <-> O-Acetyl-L-serine + Coenzyme A | cytosol | 2.3.1.30 | k141_34_228 | -
Cysteine synthase  Thiosulfate | O-Acetyl-L-serine + Reduced thioredoxin + Thiosulfate -> Acetate + L-Cysteine + H+ + Sulfite + Oxidized thioredoxin | cytosol | 2.5.1.47, 2.5.1.49, 4.2.99.8 | k141_37_354 or k141_37_472 | -
O-acetyl-L-serine sulfhydrylase | O-Acetyl-L-serine + Thiosulfate -> Acetate + S-Sulfo-L-cysteine | cytosol | 2.5.1.47 | k141_37_454 or k141_37_472 | -
S-sulfo-L-cysteine sulfite lyase | 2 Reduced glutathione + S-Sulfo-L-cysteine -> L-Cysteine + Oxidized glutathione + H+ + Sulfite | cytosol | - | - | -